D-Alanine metabolism in Weissella confusa
Subsystem of Weissella_confusa_MAG_01_testmultiplegenomes (TheMEMOLab/SalmonMicrobialGenomeAtlas_SMGA), a genome-scale metabolic model of Weissella confusa. It holds 3 reactions and 4 genes.
The model file names no subsystems; reactions are grouped by the subsystem or pathway that their identifiers have in BiGG, VMH, KEGG or MetaCyc, so a group may be only a fragment of its pathway.

1. alanine racemase, EC 5.1.1.1
   L-Alanine <-> D-Alanine  (cytosol)
   Genes: Weissella_confusa_MAG_01__testmultiplegenomes.RAST.CDS.352 or Weissella_confusa_MAG_01__testmultiplegenomes.RAST.CDS.17

2. D Alanine 2 oxoglutarate aminotransferase, EC 2.6.1.21
   D-Alanine + 2-Oxoglutarate <-> Pyruvate + D-Glutamate  (cytosol)
   Genes: Weissella_confusa_MAG_01__testmultiplegenomes.RAST.CDS.491

3. D alanine D alanine ligase ADP forming, EC 6.3.2.4
   ATP + 2 D-Alanine -> H+ + ADP + Phosphate + D-Alanyl-D-alanine  (cytosol)
   Genes: Weissella_confusa_MAG_01__testmultiplegenomes.RAST.CDS.445

Genes: Weissella_confusa_MAG_01__testmultiplegenomes.RAST.CDS.352, Weissella_confusa_MAG_01__testmultiplegenomes.RAST.CDS.17, Weissella_confusa_MAG_01__testmultiplegenomes.RAST.CDS.491, Weissella_confusa_MAG_01__testmultiplegenomes.RAST.CDS.445